Gut microbiome atlas model msp_0277: Butanoate metabolism
Organism: [Eubacterium] sp. CAG:251 / [Clostridium] sp. A254.MGS-251 (metagenomic species pangenome msp_0277)
9 reactions.
The model file names no subsystems; reactions are grouped by the subsystem or pathway that their identifiers have in BiGG, VMH, KEGG or MetaCyc, so a group may be only a fragment of its pathway.

reaction | equation | compartment | EC | gene rule | PMID
butyraldehyde:NAD+ oxidoreductase (CoA-acetylating) | NAD + CoA + Butanal -> NADH + H+ + Butyryl-CoA | cytosol | 1.2.1.10, 1.2.1.57 | - | -
4-Hydroxybutanoate:NAD+ oxidoreductase | NADH + H+ + 4-Oxobutanoate -> NAD + 4-Hydroxybutanoate | cytosol | 1.1.1.61 | - | -
acetyl-CoA: 4-hydroxybutanoate CoA transferase | Acetyl-CoA + 4-Hydroxybutanoate <-> Acetate + 4-Hydroxybutyryl-CoA | cytosol | 2.8.3.- | - | -
4-hydroxybutyryl-CoA dehydratase | 4-Hydroxybutyryl-CoA <-> H2O + 3-Butenoyl-CoA | cytosol | 4.2.1.120 | - | -
Vinylacetyl-CoA delta3-delta2-isomerase | 3-Butenoyl-CoA <-> Crotonyl-CoA | cytosol | 5.3.3.3 | - | -
Acetoin:NAD+ oxidoreductase | NADH + H+ + DTYL -> NAD + ACTN | cytosol | 1.1.1.5, 1.1.1.4 | - | -
(S,S)-Butane-2,3-diol:NAD+ oxidoreductase | NADH + H+ + ACTN -> NAD + (S,S)-2,3-Butanediol | cytosol | 1.1.1.76 | - | -
(R,R)-Butane-2,3-diol:NAD+ oxidoreductase | NAD + BDOH <-> NADH + H+ + ACTN | cytosol | 1.1.1.4 | - | -
3-Butyn-1-al:NAD+ oxidoreductase | H2O + NAD + 3-Butyn-1-al -> NADH + 2 H+ + 3-Butynoate | cytosol | 1.2.1.3 | - | -